One subsystem of AGORA 1.03 Dorea formicigenerans ATCC 27755, a genome-scale metabolic model of Dorea formicigenerans ATCC 27755: 14 reactions and 10 genes.

1. DCMP Deaminase, EC 3.5.4.12
   dCMP + H2O + H+ ⇌ dUMP + Ammonium  (cytosol)
   Genes: g.1356.peg.1871

2. 5-Nucleotidase (dUMP), EC 3.1.3.5, 3.1.3.89
   dUMP + H2O → Deoxyuridine + phosphate  (cytosol)
   Genes: g.1356.peg.64

3. dCTP aminohydrolase (dUMP-forming)
   dCTP + 2 H2O → dUMP + Ammonium + Diphosphate  (cytosol)
   Genes: g.1356.peg.1626

4. DUTP Diphosphatase, EC 3.6.1.-, 3.6.1.23, 3.6.1.9
   dUTP + H2O → dUMP + H+ + Diphosphate  (cytosol)
   Genes: (g.1356.peg.443 or g.1356.peg.1870) or g.1356.peg.126

5. 5-Nucleotidase (dCMP), EC 3.1.3.5, 3.1.3.89
   dCMP + H2O → Deoxycytidine + phosphate  (cytosol)
   Genes: g.1356.peg.64

6. Deoxycytidine Deaminase, EC 3.5.4.5
   Deoxycytidine + H2O + H+ → Deoxyuridine + Ammonium  (cytosol)
   Genes: g.1356.peg.1626 or g.1356.peg.1772

7. 5-Nucleotidase (CMP), EC 3.1.3.5, 3.1.3.91
   CMP + H2O → Cytidine + phosphate  (cytosol)
   Genes: g.1356.peg.64

8. Cytidine Deaminase, EC 3.5.4.5
   Cytidine + H2O + H+ → Ammonium + Uridine  (cytosol)
   Genes: g.1356.peg.1626 or g.1356.peg.1772

9. Pyrimidine-Nucleoside Phosphorylase (Uracil), EC 2.4.2.2, 2.4.2.3
   phosphate + Uridine ⇌ alpha-D-Ribose 1-phosphate + uracil  (cytosol)
   Genes: g.1356.peg.2837

10. 5-Nucleotidase (dTMP), EC 3.1.3.35, 3.1.3.5, 3.1.3.89
   dTMP + H2O → phosphate + Thymidine  (cytosol)
   Genes: g.1356.peg.64

11. P1,P4-Bis(5-nucleosyl)-tetraphosphate nucleotidohydrolase
   H2O + P1,P4-Bis(5-uridyl) tetraphosphate; UppppU ⇌ 2 H+ + UMP + UTP  (cytosol)
   Genes: g.1356.peg.1235

12. 5-Nucleotidase (UMP), EC 3.1.3.5
   H2O + UMP → phosphate + Uridine  (cytosol)
   Genes: g.1356.peg.64

13. 5, 6-Dihydrouracil:NAD+ Oxidoreductase
   5,6-dihydrouracil + NAD+ → H+ + NADH + uracil  (cytosol)
   Genes: g.1356.peg.1017

14. 5, 6-Dihydrothymine:NAD+ Oxidoreductase, EC 1.3.1.1
   H+ + NADH + Thymine → 5,6-dihydrothymine + NAD+  (cytosol)
   Genes: g.1356.peg.1017

Subsystem: Pyrimidine catabolism